KBase model GCF_000011345.1: genome-scale metabolic model of Thermosynechococcus vestitus BP-1

The model has 942 reactions, 906 metabolites and 573 genes. Metabolites by compartment: cytosol 852, extracellular space 54.
The model file names no subsystems; reactions are grouped by the subsystem or pathway that their identifiers have in BiGG, VMH, KEGG or MetaCyc, so a group may be only a fragment of its pathway.

Subsystems (reactions, genes):
- Reactions with no subsystem: 196, 151
- Exchange and demand reactions: 57, 0
- Porphyrin and chlorophyll metabolism: 47, 43
- Purine metabolism: 40, 36
- Glycerophospholipid metabolism: 40, 7
- Transport: 39, 23
- Pyrimidine metabolism: 33, 22
- Fatty acid biosynthesis: 30, 10
- Arginine and proline metabolism: 21, 17
- Phenylalanine, tyrosine and tryptophan biosynthesis: 19, 18
- Folate biosynthesis: 18, 11
- Glycolysis / Gluconeogenesis: 18, 23
- Lipopolysaccharide biosynthesis: 18, 7
- Glycine, serine and threonine metabolism: 17, 16
- Ubiquinone and other terpenoid-quinone biosynthesis: 16, 11
- Oxidative Phosphorylation: 13, 16
- Terpenoid backbone biosynthesis: 13, 9
- Nicotinate and nicotinamide metabolism: 12, 15
- Amino sugar and nucleotide sugar metabolism: 12, 10
- Cysteine and methionine metabolism: 11, 10
- Pantothenate and CoA biosynthesis: 11, 7
- Histidine metabolism: 11, 11
- Alanine, aspartate and glutamate metabolism: 11, 14
- Pentose phosphate pathway: 11, 11
- Lipopolysaccharide Biosynthesis / Recycling: 10, 0
- Riboflavin metabolism: 9, 6
- Valine, leucine and isoleucine biosynthesis: 9, 7
- Inorganic Ion Transport and Metabolism: 8, 15
- Peptidoglycan biosynthesis: 7, 4
- Vitamin B6 metabolism: 7, 8
- Lysine biosynthesis: 7, 4
- Transport, Inner Membrane: 7, 7
- Pyruvate metabolism: 7, 8
- Cofactor and Prosthetic Group Biosynthesis: 6, 10
- Fructose and mannose metabolism: 6, 8
- Streptomycin biosynthesis: 6, 6
- One carbon pool by folate: 6, 3
- Carbon fixation in photosynthetic organisms: 6, 7
- Glyoxylate and dicarboxylate metabolism: 6, 5
- Thiamine metabolism: 5, 4
- Starch and sucrose metabolism: 5, 3
- Propanoate metabolism: 5, 3
- Citrate cycle (TCA cycle): 5, 4
- Glutathione metabolism: 4, 5
- Valine, leucine and isoleucine degradation: 4, 3
- beta-Alanine metabolism: 4, 3
- Alternate Carbon Metabolism: 4, 4
- Methane metabolism: 3, 4
- Phenylalanine metabolism: 3, 3
- Nitrogen metabolism: 3, 3
- Glycerolipid metabolism: 3, 3
- D-Glutamine and D-glutamate metabolism: 3, 3
- Biotin metabolism: 3, 3
- Lysine degradation: 2, 1
- Tyrosine metabolism: 2, 1
- Inositol phosphate metabolism: 2, 1
- Sulfur metabolism: 2, 1
- Galactose metabolism: 2, 2
- superpathway of chorismate metabolism: 2, 1
- Citric Acid Cycle: 2, 2
- Lipid A-core biosynthesis (E. coli K-12): 2, 1
- adenosylcobalamin biosynthesis II (aerobic): 2, 2
- D-Alanine metabolism: 2, 1
- Transport, extracellular: 2, 1
- aerobic respiration I (cytochrome c): 2, 3
- long-chain fatty acid activation: 2, 1
- (aminomethyl)phosphonate degradation: 1, 1
- Cysteine Metabolism: 1, 1
- Taurine and hypotaurine metabolism: 1, 1
- Transport, Vacuolar: 1, 0
- Purine and Pyrimidine Biosynthesis: 1, 1
- Butirosin and neomycin biosynthesis: 1, 1
- Teichoic acid biosynthesis: 1, 1
- superpathway of phospholipid biosynthesis I (bacteria): 1, 2
- Peptidoglycan Metabolism: 1, 1
- Aminobenzoate degradation: 1, 1
- Lipoic acid metabolism: 1, 1
- superoxide radicals degradation: 1, 1
- Oxidoreduction of electron transfer metabolites: 1, 6
- rubber biosynthesis: 1, 1
- Alanine and Aspartate Metabolism: 1, 1
- heterolactic fermentation: 1, 1
- ATP biosynthesis: 1, 6
- Butanoate metabolism: 1, 1
- superpathway of methylglyoxal degradation: 1, 1
- ophiobolin F biosynthesis: 1, 1
- enterobacterial common antigen biosynthesis: 1, 1
- Quinone Biosynthesis: 1, 1
- Carbon fixation pathways in prokaryotes: 1, 2
- Channel-type facilitator: 1, 1
- Styrene degradation: 1, 1
- Nucleotide Metabolism: 1, 1
- arsenic detoxification (mammals): 1, 1
- superpathway of histidine, purine, and pyrimidine biosynthesis: 1, 1
- Transport, Outer Membrane Porin: 1, 2
- Tryptophan metabolism: 1, 1
- sedoheptulose bisphosphate bypass: 1, 1
- pentose phosphate pathway (oxidative branch) I: 1, 1
- Fatty acid activation: 1, 1
- Fatty acid synthesis: 1, 0
- Toluene degradation: 1, 0
- L-isoleucine degradation I: 1, 0
- L-lysine biosynthesis I: 1, 0
- Lipids: 1, 0
- superpathway of (Kdo)2-lipid A biosynthesis: 1, 0
- Valine, leucine, and isoleucine metabolism: 1, 0
- L-leucine degradation I: 1, 0

Biomass reaction GramNegativeBiomass auto biomass: 35.5403 H2O + 40.1102 ATP + 0.00309647 NAD + 0.00309647 NADP + 0.00309647 CoA + 0.00309647 FAD + 0.00309647 Pyridoxal phosphate + 0.00309647 S-Adenosyl-L-methionine + 0.219088 L-Glutamate + 0.00309647 Heme + 0.00309647 Mn2+ + 0.50987 Glycine + 0.00309647 Zn2+ + 0.427934 L-Alanine + 0.135407 GTP + 0.285438 L-Lysine + 0.200831 L-Aspartate + 0.00309647 GSH + 0.00309647 Sulfate + 0.246697 L-Arginine + 0.0841036 CTP + 0.219088 L-Glutamine + 0.179456 L-Serine + 0.00309647 TPP + 0.00309647 Cu2+ + 0.127801 L-Methionine + 0.0908319 UTP + 0.00309647 Ca2+ + 0.0472019 L-Tryptophan + 0.154519 L-Phenylalanine + 0.120677 L-Tyrosine + 0.0761465 L-Cysteine + 0.00309647 Tetrahydrofolate + 0.00309647 Cl- + 0.375389 L-Leucine + 0.0147705 dATP + 0.00309647 Putrescine + 0.0792636 L-Histidine + 0.184355 L-Proline + 0.200831 L-Asparagine + 0.00309647 Co2+ + 0.352233 L-Valine + 0.211073 L-Threonine + 0.00309647 Calomide + 0.00309647 10-Formyltetrahydrofolate + 0.00309647 K+ + 0.00309647 Riboflavin + 0.0172696 dGTP + 0.00309647 Mg + 0.00309647 Spermidine + 0.241799 L-Isoleucine + 0.00309647 5-Methyltetrahydrofolate + 0.0172696 dCTP + 0.0147705 TTP + 0.00309647 Siroheme + 0.0250106 Bactoprenyl diphosphate + 0.00309647 Fe2+ + 0.00309647 fe3 + 0.00309647 ACP + 0.00309647 2-Demethylmenaquinone 8 + 0.0250106 core oligosaccharide lipid A + 0.00309647 Menaquinone 8 + 0.010648 phosphatidylethanolamine dioctadecanoyl + 0.010648 Phosphatidylglycerol dioctadecanoyl + 0.00309647 Ubiquinone-8 + 0.0250106 Peptidoglycan polymer (n subunits) + 0.010648 Diisoheptadecanoylphosphatidylethanolamine + 0.010648 Dianteisoheptadecanoylphosphatidylethanolamine + 0.010648 Diisoheptadecanoylphosphatidylglycerol + 0.010648 Dianteisoheptadecanoylphosphatidylglycerol + 0.010648 Stearoylcardiolipin (B. subtilis) + 0.010648 Isoheptadecanoylcardiolipin (B. subtilis) + 0.010648 Anteisoheptadecanoylcardiolipin (B. subtilis) + Protein biosynthesis + DNA replication + RNA transcription => 40 ADP + 39.9969 Phosphate + 0.484598 PPi + 40 H+ + 0.00309647 Dimethylbenzimidazole + 0.00309647 Cobinamide + Biomass + 0.00309647 apo-ACP + 0.0250106 Peptidoglycan polymer (n-1 subunits)